A KEGG organism pathway
Organism: Blochmannia endosymbiont of Camponotus (Colobopsis) obliquus 757 (Prokaryotes > Bacteria > Enterobacteria > Blochmanniella)
Derived from the reference map by orthology, which does not show that the pathway is active here.

[Genes]
  gapA (BOBLI757_442): glyceraldehyde-3-phosphate dehydrogenase A [K00134; EC 1.2.1.12]

This pathway is Pathogenic Escherichia coli infection - Blochmannia endosymbiont of Camponotus (Colobopsis) obliquus 757.
KEGG pathway ben05130
Class: Human Diseases > Infectious disease: bacterial
